A KEGG organism pathway
Organism: Salmonella enterica subsp. enterica serovar Newport USMARC-S3124.1 (Prokaryotes > Bacteria > Enterobacteria > Salmonella)
Projected from a reference pathway through KEGG orthologs, so not all of it need apply to this organism.

Reaction sequence 1:
(1) D-Glucose 1-phosphate => dTDP-glucose. dTTP + D-Glucose 1-phosphate <=> Diphosphate + dTDP-glucose (R02328, EC 2.7.7.24). Catalysed by glucose-1-phosphate thymidylyltransferase: SN31241_32010.
(2) dTDP-glucose => dTDP-4-oxo-6-deoxy-D-glucose. dTDP-glucose <=> dTDP-4-oxo-6-deoxy-D-glucose + H2O (R06513, EC 4.2.1.46). Catalysed by dTDP-glucose 4,6-dehydratase: SN31241_32030, SN31241_48000.
(3) dTDP-4-oxo-6-deoxy-D-glucose <=> dTDP-4-dehydro-beta-L-rhamnose (R06514, EC 5.1.3.13). Catalysed by dTDP-4-dehydrorhamnose 3,5-epimerase: SN31241_32000.
(4) dTDP-4-dehydro-beta-L-rhamnose => dTDP-L-rhamnose. dTDP-L-rhamnose + NADP+ <=> dTDP-4-dehydro-beta-L-rhamnose + NADPH + H+ (R02777, EC 1.1.1.133). Catalysed by dTDP-4-dehydrorhamnose reductase: SN31241_32020.

Name of this pathway: Polyketide sugar unit biosynthesis - Salmonella enterica subsp. enterica serovar Newport USMARC-S3124.1
KEGG pathway senn00523
Class: Metabolism > Metabolism of terpenoids and polyketides

Modules complete in this genome:
- dTDP-L-Rha biosynthesis, Glc-1P => dTDP-L-Rha (M00793)
